One subsystem of Male whole body metabolic reconstruction, Harvey. (Digital-Metabolic-Twin-Centre/gpuGEM), a genome-scale metabolic model of Homo sapiens: 47122 reactions and 439 genes (part 136 of 230).
The model file names no subsystems; reactions are grouped by the subsystem or pathway that their identifiers have in BiGG, VMH, KEGG or MetaCyc, so a group may be only a fragment of its pathway.

reaction | equation | compartment | EC | gene rule | PMID
Testis_r1674 | Testis_na1 [extracellular space] + Testis_gly [extracellular space] + Testis_ser_L [cytosol] → Testis_na1 [cytosol] + Testis_gly [cytosol] + Testis_ser_L [extracellular space] | several | - | SLC7A6 | -
Testis_r1732 | Testis_na1 [extracellular space] + Testis_gly [cytosol] + Testis_met_L [extracellular space] → Testis_na1 [cytosol] + Testis_gly [extracellular space] + Testis_met_L [cytosol] | several | - | SLC7A6 | -
Testis_r1675 | Testis_na1 [extracellular space] + Testis_gly [extracellular space] + Testis_met_L [cytosol] → Testis_na1 [cytosol] + Testis_gly [cytosol] + Testis_met_L [extracellular space] | several | - | SLC7A6 | -
Testis_r1747 | Testis_na1 [extracellular space] + Testis_gly [cytosol] + Testis_trp_L [extracellular space] → Testis_na1 [cytosol] + Testis_gly [extracellular space] + Testis_trp_L [cytosol] | several | - | SLC7A6 | -
Testis_r1676 | Testis_na1 [extracellular space] + Testis_gly [extracellular space] + Testis_trp_L [cytosol] → Testis_na1 [cytosol] + Testis_gly [cytosol] + Testis_trp_L [extracellular space] | several | - | SLC7A6 | -
Testis_r1762 | Testis_na1 [extracellular space] + Testis_gly [cytosol] + Testis_phe_L [extracellular space] → Testis_na1 [cytosol] + Testis_gly [extracellular space] + Testis_phe_L [cytosol] | several | - | SLC7A6 | -
Testis_r1677 | Testis_na1 [extracellular space] + Testis_gly [extracellular space] + Testis_phe_L [cytosol] → Testis_na1 [cytosol] + Testis_gly [cytosol] + Testis_phe_L [extracellular space] | several | - | SLC7A6 | -
Testis_r1777 | Testis_na1 [extracellular space] + Testis_gly [cytosol] + Testis_tyr_L [extracellular space] → Testis_na1 [cytosol] + Testis_gly [extracellular space] + Testis_tyr_L [cytosol] | several | - | SLC7A6 | -
Testis_r1678 | Testis_na1 [extracellular space] + Testis_gly [extracellular space] + Testis_tyr_L [cytosol] → Testis_na1 [cytosol] + Testis_gly [cytosol] + Testis_tyr_L [extracellular space] | several | - | SLC7A6 | -
Testis_r1807 | Testis_na1 [extracellular space] + Testis_gly [cytosol] + Testis_leu_L [extracellular space] → Testis_na1 [cytosol] + Testis_gly [extracellular space] + Testis_leu_L [cytosol] | several | - | SLC7A6 | -
Testis_r1680 | Testis_na1 [extracellular space] + Testis_gly [extracellular space] + Testis_leu_L [cytosol] → Testis_na1 [cytosol] + Testis_gly [cytosol] + Testis_leu_L [extracellular space] | several | - | SLC7A6 | -
Testis_r1822 | Testis_na1 [extracellular space] + Testis_gly [cytosol] + Testis_pro_L [extracellular space] → Testis_na1 [cytosol] + Testis_gly [extracellular space] + Testis_pro_L [cytosol] | several | - | SLC7A6 | -
Testis_r1681 | Testis_na1 [extracellular space] + Testis_gly [extracellular space] + Testis_pro_L [cytosol] → Testis_na1 [cytosol] + Testis_gly [cytosol] + Testis_pro_L [extracellular space] | several | - | SLC7A6 | -
Testis_r1852 | Testis_na1 [extracellular space] + Testis_gly [cytosol] + Testis_val_L [extracellular space] → Testis_na1 [cytosol] + Testis_gly [extracellular space] + Testis_val_L [cytosol] | several | - | SLC7A6 | -
Testis_r1683 | Testis_na1 [extracellular space] + Testis_gly [extracellular space] + Testis_val_L [cytosol] → Testis_na1 [cytosol] + Testis_gly [cytosol] + Testis_val_L [extracellular space] | several | - | SLC7A6 | -
Testis_r1867 | Testis_na1 [extracellular space] + Testis_gly [cytosol] + Testis_thr_L [extracellular space] → Testis_na1 [cytosol] + Testis_gly [extracellular space] + Testis_thr_L [cytosol] | several | - | SLC7A6 | -
Testis_r1684 | Testis_na1 [extracellular space] + Testis_gly [extracellular space] + Testis_thr_L [cytosol] → Testis_na1 [cytosol] + Testis_gly [cytosol] + Testis_thr_L [extracellular space] | several | - | SLC7A6 | -
Testis_r1882 | Testis_na1 [extracellular space] + Testis_gly [cytosol] + Testis_hom_L [extracellular space] → Testis_na1 [cytosol] + Testis_gly [extracellular space] + Testis_hom_L [cytosol] | several | - | SLC7A6 | -
Testis_r1914 | Testis_na1 [extracellular space] + Testis_orn [cytosol] + Testis_gly [extracellular space] → Testis_na1 [cytosol] + Testis_gly [cytosol] + Testis_orn [extracellular space] | several | - | SLC7A6 | -
Testis_r1897 | Testis_na1 [extracellular space] + Testis_gly [cytosol] + Testis_ile_L [extracellular space] → Testis_na1 [cytosol] + Testis_gly [extracellular space] + Testis_ile_L [cytosol] | several | - | SLC7A6 | -
Testis_r1915 | Testis_na1 [extracellular space] + Testis_gly [extracellular space] + Testis_his_L [cytosol] → Testis_na1 [cytosol] + Testis_gly [cytosol] + Testis_his_L [extracellular space] | several | - | SLC7A6 | -
Testis_GLYt2r | Testis_h [extracellular space] + Testis_gly [extracellular space] ⇌ Testis_h [cytosol] + Testis_gly [cytosol] | several | - | SLC36A2 or SLC36A1 | -
Testis_INSt2 | Testis_h [extracellular space] + Testis_ins [extracellular space] ⇌ Testis_h [cytosol] + Testis_ins [cytosol] | several | - | SLC28A3 | -
Testis_NAt3_1 | Testis_h [extracellular space] + Testis_na1 [cytosol] ⇌ Testis_h [cytosol] + Testis_na1 [extracellular space] | several | - | SLC9A7 or SLC9A8 | -
Testis_THMDt2r | Testis_h [extracellular space] + Testis_thymd [extracellular space] ⇌ Testis_h [cytosol] + Testis_thymd [cytosol] | several | - | SLC28A3 | -
Testis_URIt2r | Testis_h [extracellular space] + Testis_uri [extracellular space] ⇌ Testis_h [cytosol] + Testis_uri [cytosol] | several | - | SLC28A3 | -
Testis_THMt3 | Testis_h [cytosol] + Testis_thm [extracellular space] ⇌ Testis_h [extracellular space] + Testis_thm [cytosol] | several | - | SLC19A3 or SLC19A2 | -
Testis_HISyLATthc | Testis_h [extracellular space] + Testis_arg_L [cytosol] + Testis_his_L [extracellular space] → Testis_h [cytosol] + Testis_arg_L [extracellular space] + Testis_his_L [cytosol] | several | - | (SLC3A2 and SLC7A6) or (SLC7A7 and SLC3A2) | -
Testis_PHPYRte | Testis_h [extracellular space] + Testis_phpyr [extracellular space] ⇌ Testis_h [cytosol] + Testis_phpyr [cytosol] | several | - | SLC16A1 or SLC16A7 or SLC16A3 | -
Testis_3AIBt1 | Testis_h [extracellular space] + Testis_3aib [extracellular space] ⇌ Testis_h [cytosol] + Testis_3aib [cytosol] | several | - | - | -
Testis_THEXDDtm | Testis_h [cytosol] + Testis_thexdd [mitochondrion] → Testis_h [mitochondrion] + Testis_thexdd [cytosol] | several | - | UCP1 | -
Testis_THEXDDte | Testis_h2o [cytosol] + Testis_atp [cytosol] + Testis_thexdd [cytosol] → Testis_h [cytosol] + Testis_adp [cytosol] + Testis_pi [cytosol] + Testis_thexdd [extracellular space] | several | - | - | -
Testis_2OBUTt | Testis_h [extracellular space] + Testis_2obut [extracellular space] ⇌ Testis_h [cytosol] + Testis_2obut [cytosol] | several | - | SLC16A7 | -
Testis_r1155 | Testis_h [cytosol] + Testis_2obut [cytosol] → Testis_h [mitochondrion] + Testis_2obut [mitochondrion] | several | - | SLC16A7 or SLC16A1 | -
Testis_r1454 | Testis_h [cytosol] + Testis_2obut [mitochondrion] → Testis_h [mitochondrion] + Testis_2obut [cytosol] | several | - | SLC16A7 or SLC16A1 | -
Testis_PYRt2m | Testis_h [cytosol] + Testis_pyr [cytosol] → Testis_h [mitochondrion] + Testis_pyr [mitochondrion] | several | - | SLC16A1 | -
Testis_HPDECEtm | Testis_h [cytosol] + Testis_hpdece [mitochondrion] → Testis_h [mitochondrion] + Testis_hpdece [cytosol] | several | - | UCP1 | -
Testis_HPDECEte | Testis_h2o [cytosol] + Testis_atp [cytosol] + Testis_hpdece [cytosol] → Testis_h [cytosol] + Testis_adp [cytosol] + Testis_pi [cytosol] + Testis_hpdece [extracellular space] | several | - | - | -
Testis_PIt7 | 3 Testis_na1 [extracellular space] + Testis_pi [extracellular space] ⇌ Testis_pi [cytosol] + 3 Testis_na1 [cytosol] | several | - | SLC17A4 or SLC17A3 or SLC17A2 or SLC17A1 or SLC34A1 or SLC34A2 | -
Testis_56DURAt | Testis_na1 [cytosol] + Testis_56dura [cytosol] ⇌ Testis_na1 [extracellular space] + Testis_56dura [extracellular space] | several | - | - | -
Testis_INSt4 | Testis_na1 [extracellular space] + Testis_ins [extracellular space] → Testis_na1 [cytosol] + Testis_ins [cytosol] | several | - | SLC28A2 or SLC28A3 | -
Testis_LCYSTt | 2 Testis_na1 [extracellular space] + Testis_cl [extracellular space] + Testis_Lcyst [extracellular space] ⇌ Testis_Lcyst [cytosol] + 2 Testis_na1 [cytosol] + Testis_cl [cytosol] | several | - | - | -
Testis_THCHOLSTOICt | Testis_na1 [cytosol] + Testis_thcholstoic [cytosol] ⇌ Testis_na1 [extracellular space] + Testis_thcholstoic [extracellular space] | several | - | - | -
Testis_LEUt4 | Testis_na1 [extracellular space] + Testis_leu_L [extracellular space] → Testis_na1 [cytosol] + Testis_leu_L [cytosol] | several | - | SLC38A1 or SLC7A3 or SLC3A2 or SLC7A2 or SLC7A1 or SLC6A14 or SLC38A4 or (SLC6A19 and CLTRN) or (SLC6A19 and ACE2) | -
Testis_LEUt5m | Testis_leu_L [cytosol] ⇌ Testis_leu_L [mitochondrion] | several | - | - | -
Testis_LEUtec | Testis_leu_L [extracellular space] ⇌ Testis_leu_L [cytosol] | several | - | SLC43A1 or SLC43A2 | -
Testis_METLEUex | Testis_leu_L [cytosol] + Testis_met_L [extracellular space] → Testis_met_L [cytosol] + Testis_leu_L [extracellular space] | several | - | SLC3A2 and SLC7A5 | -
Testis_r1810 | Testis_na1 [extracellular space] + Testis_ser_L [cytosol] + Testis_leu_L [extracellular space] → Testis_na1 [cytosol] + Testis_ser_L [extracellular space] + Testis_leu_L [cytosol] | several | - | SLC7A6 | -
Testis_r1725 | Testis_na1 [extracellular space] + Testis_ser_L [extracellular space] + Testis_leu_L [cytosol] → Testis_na1 [cytosol] + Testis_ser_L [cytosol] + Testis_leu_L [extracellular space] | several | - | SLC7A6 | -
Testis_r1811 | Testis_na1 [extracellular space] + Testis_met_L [cytosol] + Testis_leu_L [extracellular space] → Testis_na1 [cytosol] + Testis_leu_L [cytosol] + Testis_met_L [extracellular space] | several | - | SLC7A6 | -
Testis_r1740 | Testis_na1 [extracellular space] + Testis_leu_L [cytosol] + Testis_met_L [extracellular space] → Testis_na1 [cytosol] + Testis_met_L [cytosol] + Testis_leu_L [extracellular space] | several | - | SLC7A6 | -
Testis_r1812 | Testis_na1 [extracellular space] + Testis_leu_L [extracellular space] + Testis_trp_L [cytosol] → Testis_na1 [cytosol] + Testis_leu_L [cytosol] + Testis_trp_L [extracellular space] | several | - | SLC7A6 | -
Testis_r1755 | Testis_na1 [extracellular space] + Testis_leu_L [cytosol] + Testis_trp_L [extracellular space] → Testis_na1 [cytosol] + Testis_leu_L [extracellular space] + Testis_trp_L [cytosol] | several | - | SLC7A6 | -
Testis_r1813 | Testis_na1 [extracellular space] + Testis_leu_L [extracellular space] + Testis_phe_L [cytosol] → Testis_na1 [cytosol] + Testis_leu_L [cytosol] + Testis_phe_L [extracellular space] | several | - | SLC7A6 | -
Testis_r1770 | Testis_na1 [extracellular space] + Testis_leu_L [cytosol] + Testis_phe_L [extracellular space] → Testis_na1 [cytosol] + Testis_leu_L [extracellular space] + Testis_phe_L [cytosol] | several | - | SLC7A6 | -
Testis_r1814 | Testis_na1 [extracellular space] + Testis_tyr_L [cytosol] + Testis_leu_L [extracellular space] → Testis_na1 [cytosol] + Testis_leu_L [cytosol] + Testis_tyr_L [extracellular space] | several | - | SLC7A6 | -
Testis_r1785 | Testis_na1 [extracellular space] + Testis_leu_L [cytosol] + Testis_tyr_L [extracellular space] → Testis_na1 [cytosol] + Testis_tyr_L [cytosol] + Testis_leu_L [extracellular space] | several | - | SLC7A6 | -
Testis_r1816 | Testis_na1 [extracellular space] + Testis_leu_L [extracellular space] + Testis_pro_L [cytosol] → Testis_na1 [cytosol] + Testis_leu_L [cytosol] + Testis_pro_L [extracellular space] | several | - | SLC7A6 | -
Testis_r1831 | Testis_na1 [extracellular space] + Testis_leu_L [cytosol] + Testis_pro_L [extracellular space] → Testis_na1 [cytosol] + Testis_leu_L [extracellular space] + Testis_pro_L [cytosol] | several | - | SLC7A6 | -
Testis_r1818 | Testis_na1 [extracellular space] + Testis_leu_L [extracellular space] + Testis_val_L [cytosol] → Testis_na1 [cytosol] + Testis_leu_L [cytosol] + Testis_val_L [extracellular space] | several | - | SLC7A6 | -
Testis_r1861 | Testis_na1 [extracellular space] + Testis_leu_L [cytosol] + Testis_val_L [extracellular space] → Testis_na1 [cytosol] + Testis_leu_L [extracellular space] + Testis_val_L [cytosol] | several | - | SLC7A6 | -
Testis_r1819 | Testis_na1 [extracellular space] + Testis_thr_L [cytosol] + Testis_leu_L [extracellular space] → Testis_na1 [cytosol] + Testis_thr_L [extracellular space] + Testis_leu_L [cytosol] | several | - | SLC7A6 | -
Testis_r1876 | Testis_na1 [extracellular space] + Testis_thr_L [extracellular space] + Testis_leu_L [cytosol] → Testis_na1 [cytosol] + Testis_thr_L [cytosol] + Testis_leu_L [extracellular space] | several | - | SLC7A6 | -
Testis_r1820 | Testis_na1 [extracellular space] + Testis_hom_L [cytosol] + Testis_leu_L [extracellular space] → Testis_na1 [cytosol] + Testis_hom_L [extracellular space] + Testis_leu_L [cytosol] | several | - | SLC7A6 | -
Testis_r1885 | Testis_na1 [extracellular space] + Testis_ser_L [cytosol] + Testis_hom_L [extracellular space] → Testis_na1 [cytosol] + Testis_ser_L [extracellular space] + Testis_hom_L [cytosol] | several | - | SLC7A6 | -
Testis_r1730 | Testis_na1 [extracellular space] + Testis_ser_L [extracellular space] + Testis_hom_L [cytosol] → Testis_na1 [cytosol] + Testis_ser_L [cytosol] + Testis_hom_L [extracellular space] | several | - | SLC7A6 | -
Testis_r1886 | Testis_na1 [extracellular space] + Testis_met_L [cytosol] + Testis_hom_L [extracellular space] → Testis_na1 [cytosol] + Testis_hom_L [cytosol] + Testis_met_L [extracellular space] | several | - | SLC7A6 | -
Testis_r1745 | Testis_na1 [extracellular space] + Testis_hom_L [cytosol] + Testis_met_L [extracellular space] → Testis_na1 [cytosol] + Testis_met_L [cytosol] + Testis_hom_L [extracellular space] | several | - | SLC7A6 | -
Testis_r1887 | Testis_na1 [extracellular space] + Testis_hom_L [extracellular space] + Testis_trp_L [cytosol] → Testis_na1 [cytosol] + Testis_hom_L [cytosol] + Testis_trp_L [extracellular space] | several | - | SLC7A6 | -
Testis_r1760 | Testis_na1 [extracellular space] + Testis_hom_L [cytosol] + Testis_trp_L [extracellular space] → Testis_na1 [cytosol] + Testis_hom_L [extracellular space] + Testis_trp_L [cytosol] | several | - | SLC7A6 | -
Testis_r1888 | Testis_na1 [extracellular space] + Testis_hom_L [extracellular space] + Testis_phe_L [cytosol] → Testis_na1 [cytosol] + Testis_hom_L [cytosol] + Testis_phe_L [extracellular space] | several | - | SLC7A6 | -
Testis_r1775 | Testis_na1 [extracellular space] + Testis_hom_L [cytosol] + Testis_phe_L [extracellular space] → Testis_na1 [cytosol] + Testis_hom_L [extracellular space] + Testis_phe_L [cytosol] | several | - | SLC7A6 | -
Testis_r1889 | Testis_na1 [extracellular space] + Testis_hom_L [extracellular space] + Testis_tyr_L [cytosol] → Testis_na1 [cytosol] + Testis_hom_L [cytosol] + Testis_tyr_L [extracellular space] | several | - | SLC7A6 | -
Testis_r1790 | Testis_na1 [extracellular space] + Testis_hom_L [cytosol] + Testis_tyr_L [extracellular space] → Testis_na1 [cytosol] + Testis_hom_L [extracellular space] + Testis_tyr_L [cytosol] | several | - | SLC7A6 | -
Testis_r1891 | Testis_na1 [extracellular space] + Testis_hom_L [extracellular space] + Testis_leu_L [cytosol] → Testis_na1 [cytosol] + Testis_hom_L [cytosol] + Testis_leu_L [extracellular space] | several | - | SLC7A6 | -
Testis_r1835 | Testis_na1 [extracellular space] + Testis_hom_L [cytosol] + Testis_pro_L [extracellular space] → Testis_na1 [cytosol] + Testis_hom_L [extracellular space] + Testis_pro_L [cytosol] | several | - | SLC7A6 | -
Testis_r1892 | Testis_na1 [extracellular space] + Testis_hom_L [extracellular space] + Testis_pro_L [cytosol] → Testis_na1 [cytosol] + Testis_hom_L [cytosol] + Testis_pro_L [extracellular space] | several | - | SLC7A6 | -
Testis_r1850 | Testis_na1 [extracellular space] + Testis_asn_L [extracellular space] + Testis_hom_L [cytosol] → Testis_na1 [cytosol] + Testis_asn_L [cytosol] + Testis_hom_L [extracellular space] | several | - | SLC7A6 | -
Testis_r1894 | Testis_na1 [extracellular space] + Testis_hom_L [extracellular space] + Testis_val_L [cytosol] → Testis_na1 [cytosol] + Testis_hom_L [cytosol] + Testis_val_L [extracellular space] | several | - | SLC7A6 | -
Testis_r1865 | Testis_na1 [extracellular space] + Testis_hom_L [cytosol] + Testis_val_L [extracellular space] → Testis_na1 [cytosol] + Testis_hom_L [extracellular space] + Testis_val_L [cytosol] | several | - | SLC7A6 | -
Testis_r1895 | Testis_na1 [extracellular space] + Testis_thr_L [cytosol] + Testis_hom_L [extracellular space] → Testis_na1 [cytosol] + Testis_thr_L [extracellular space] + Testis_hom_L [cytosol] | several | - | SLC7A6 | -
Testis_r1880 | Testis_na1 [extracellular space] + Testis_thr_L [extracellular space] + Testis_hom_L [cytosol] → Testis_na1 [cytosol] + Testis_thr_L [cytosol] + Testis_hom_L [extracellular space] | several | - | SLC7A6 | -
Testis_r1896 | Testis_na1 [extracellular space] + Testis_hom_L [extracellular space] + Testis_ile_L [cytosol] → Testis_na1 [cytosol] + Testis_hom_L [cytosol] + Testis_ile_L [extracellular space] | several | - | SLC7A6 | -
Testis_r1911 | Testis_na1 [extracellular space] + Testis_hom_L [cytosol] + Testis_ile_L [extracellular space] → Testis_na1 [cytosol] + Testis_hom_L [extracellular space] + Testis_ile_L [cytosol] | several | - | SLC7A6 | -
Testis_r1982 | Testis_na1 [extracellular space] + Testis_lys_L [cytosol] + Testis_hom_L [extracellular space] → Testis_na1 [cytosol] + Testis_lys_L [extracellular space] + Testis_hom_L [cytosol] | several | - | SLC7A6 | -
Testis_r2535 | Testis_hom_L [extracellular space] ⇌ Testis_hom_L [cytosol] | several | - | SLC43A1 | -
Testis_r2535m | Testis_hom_L [mitochondrion] ⇌ Testis_hom_L [cytosol] | several | - | - | -
Testis_LYSt4 | Testis_na1 [extracellular space] + Testis_lys_L [extracellular space] → Testis_na1 [cytosol] + Testis_lys_L [cytosol] | several | - | SLC6A14 or SLC22A5 | -
Testis_r1917 | Testis_na1 [extracellular space] + Testis_ala_L [extracellular space] + Testis_lys_L [cytosol] → Testis_na1 [cytosol] + Testis_ala_L [cytosol] + Testis_lys_L [extracellular space] | several | - | SLC7A6 | -
Testis_LYStiDF | Testis_lys_L [extracellular space] → Testis_lys_L [cytosol] | several | - | SLC7A1 or SLC7A2 or SLC38A4 or SLC7A3 | -
Testis_r1922 | Testis_na1 [extracellular space] + Testis_gln_L [extracellular space] + Testis_lys_L [cytosol] → Testis_na1 [cytosol] + Testis_gln_L [cytosol] + Testis_lys_L [extracellular space] | several | - | SLC7A6 | -
Testis_LYSATB0tc | 2 Testis_na1 [extracellular space] + Testis_lys_L [extracellular space] + Testis_cl [extracellular space] → 2 Testis_na1 [cytosol] + Testis_lys_L [cytosol] + Testis_cl [cytosol] | several | - | SLC6A14 | -
Testis_r1932 | Testis_na1 [extracellular space] + Testis_lys_L [cytosol] + Testis_met_L [extracellular space] → Testis_na1 [cytosol] + Testis_lys_L [extracellular space] + Testis_met_L [cytosol] | several | - | SLC7A6 | -
Testis_METtec | Testis_met_L [extracellular space] ⇌ Testis_met_L [cytosol] | several | - | SLC43A1 or SLC43A2 | -
Testis_r1720 | Testis_na1 [extracellular space] + Testis_ser_L [extracellular space] + Testis_met_L [cytosol] → Testis_na1 [cytosol] + Testis_ser_L [cytosol] + Testis_met_L [extracellular space] | several | - | SLC7A6 | -
Testis_METt4 | Testis_na1 [extracellular space] + Testis_met_L [extracellular space] → Testis_na1 [cytosol] + Testis_met_L [cytosol] | several | - | SLC38A1 or SLC6A14 or SLC38A2 or SLC22A5 or (SLC6A19 and CLTRN) or (SLC6A19 and ACE2) | -
Testis_r1751 | Testis_na1 [extracellular space] + Testis_met_L [cytosol] + Testis_trp_L [extracellular space] → Testis_na1 [cytosol] + Testis_trp_L [cytosol] + Testis_met_L [extracellular space] | several | - | SLC7A6 | -
Testis_r1735 | Testis_na1 [extracellular space] + Testis_ser_L [cytosol] + Testis_met_L [extracellular space] → Testis_na1 [cytosol] + Testis_ser_L [extracellular space] + Testis_met_L [cytosol] | several | - | SLC7A6 | -
Testis_r1766 | Testis_na1 [extracellular space] + Testis_met_L [cytosol] + Testis_phe_L [extracellular space] → Testis_na1 [cytosol] + Testis_met_L [extracellular space] + Testis_phe_L [cytosol] | several | - | SLC7A6 | -
Testis_r1736 | Testis_na1 [extracellular space] + Testis_trp_L [cytosol] + Testis_met_L [extracellular space] → Testis_na1 [cytosol] + Testis_met_L [cytosol] + Testis_trp_L [extracellular space] | several | - | SLC7A6 | -
Testis_r1781 | Testis_na1 [extracellular space] + Testis_met_L [cytosol] + Testis_tyr_L [extracellular space] → Testis_na1 [cytosol] + Testis_tyr_L [cytosol] + Testis_met_L [extracellular space] | several | - | SLC7A6 | -
Testis_r1737 | Testis_na1 [extracellular space] + Testis_met_L [extracellular space] + Testis_phe_L [cytosol] → Testis_na1 [cytosol] + Testis_met_L [cytosol] + Testis_phe_L [extracellular space] | several | - | SLC7A6 | -
Testis_r1826 | Testis_na1 [extracellular space] + Testis_met_L [cytosol] + Testis_pro_L [extracellular space] → Testis_na1 [cytosol] + Testis_met_L [extracellular space] + Testis_pro_L [cytosol] | several | - | SLC7A6 | -
Testis_r1738 | Testis_na1 [extracellular space] + Testis_tyr_L [cytosol] + Testis_met_L [extracellular space] → Testis_na1 [cytosol] + Testis_met_L [cytosol] + Testis_tyr_L [extracellular space] | several | - | SLC7A6 | -
Testis_r1856 | Testis_na1 [extracellular space] + Testis_met_L [cytosol] + Testis_val_L [extracellular space] → Testis_na1 [cytosol] + Testis_met_L [extracellular space] + Testis_val_L [cytosol] | several | - | SLC7A6 | -
Testis_r1741 | Testis_na1 [extracellular space] + Testis_met_L [extracellular space] + Testis_pro_L [cytosol] → Testis_na1 [cytosol] + Testis_met_L [cytosol] + Testis_pro_L [extracellular space] | several | - | SLC7A6 | -
Testis_r1871 | Testis_na1 [extracellular space] + Testis_thr_L [extracellular space] + Testis_met_L [cytosol] → Testis_na1 [cytosol] + Testis_thr_L [cytosol] + Testis_met_L [extracellular space] | several | - | SLC7A6 | -
Testis_r1743 | Testis_na1 [extracellular space] + Testis_met_L [extracellular space] + Testis_val_L [cytosol] → Testis_na1 [cytosol] + Testis_met_L [cytosol] + Testis_val_L [extracellular space] | several | - | SLC7A6 | -
Testis_r1901 | Testis_na1 [extracellular space] + Testis_met_L [cytosol] + Testis_ile_L [extracellular space] → Testis_na1 [cytosol] + Testis_ile_L [cytosol] + Testis_met_L [extracellular space] | several | - | SLC7A6 | -
Testis_r1701 | Testis_na1 [extracellular space] + Testis_ala_L [extracellular space] + Testis_ile_L [cytosol] → Testis_na1 [cytosol] + Testis_ala_L [cytosol] + Testis_ile_L [extracellular space] | several | - | SLC7A6 | -
Testis_r1900 | Testis_na1 [extracellular space] + Testis_ser_L [cytosol] + Testis_ile_L [extracellular space] → Testis_na1 [cytosol] + Testis_ser_L [extracellular space] + Testis_ile_L [cytosol] | several | - | SLC7A6 | -
Testis_r1731 | Testis_na1 [extracellular space] + Testis_ser_L [extracellular space] + Testis_ile_L [cytosol] → Testis_na1 [cytosol] + Testis_ser_L [cytosol] + Testis_ile_L [extracellular space] | several | - | SLC7A6 | -
Testis_r1902 | Testis_na1 [extracellular space] + Testis_ile_L [extracellular space] + Testis_trp_L [cytosol] → Testis_na1 [cytosol] + Testis_ile_L [cytosol] + Testis_trp_L [extracellular space] | several | - | SLC7A6 | -
Testis_r1746 | Testis_na1 [extracellular space] + Testis_ile_L [cytosol] + Testis_met_L [extracellular space] → Testis_na1 [cytosol] + Testis_met_L [cytosol] + Testis_ile_L [extracellular space] | several | - | SLC7A6 | -
Testis_r1903 | Testis_na1 [extracellular space] + Testis_ile_L [extracellular space] + Testis_phe_L [cytosol] → Testis_na1 [cytosol] + Testis_ile_L [cytosol] + Testis_phe_L [extracellular space] | several | - | SLC7A6 | -
Testis_r1761 | Testis_na1 [extracellular space] + Testis_ile_L [cytosol] + Testis_trp_L [extracellular space] → Testis_na1 [cytosol] + Testis_ile_L [extracellular space] + Testis_trp_L [cytosol] | several | - | SLC7A6 | -
Testis_r1904 | Testis_na1 [extracellular space] + Testis_tyr_L [cytosol] + Testis_ile_L [extracellular space] → Testis_na1 [cytosol] + Testis_ile_L [cytosol] + Testis_tyr_L [extracellular space] | several | - | SLC7A6 | -
Testis_r1776 | Testis_na1 [extracellular space] + Testis_ile_L [cytosol] + Testis_phe_L [extracellular space] → Testis_na1 [cytosol] + Testis_ile_L [extracellular space] + Testis_phe_L [cytosol] | several | - | SLC7A6 | -
Testis_r1906 | Testis_na1 [extracellular space] + Testis_ile_L [extracellular space] + Testis_leu_L [cytosol] → Testis_na1 [cytosol] + Testis_ile_L [cytosol] + Testis_leu_L [extracellular space] | several | - | SLC7A6 | -
Testis_r1791 | Testis_na1 [extracellular space] + Testis_ile_L [cytosol] + Testis_tyr_L [extracellular space] → Testis_na1 [cytosol] + Testis_tyr_L [cytosol] + Testis_ile_L [extracellular space] | several | - | SLC7A6 | -
Testis_r1907 | Testis_na1 [extracellular space] + Testis_ile_L [extracellular space] + Testis_pro_L [cytosol] → Testis_na1 [cytosol] + Testis_ile_L [cytosol] + Testis_pro_L [extracellular space] | several | - | SLC7A6 | -
Testis_r1821 | Testis_na1 [extracellular space] + Testis_ile_L [cytosol] + Testis_leu_L [extracellular space] → Testis_na1 [cytosol] + Testis_ile_L [extracellular space] + Testis_leu_L [cytosol] | several | - | SLC7A6 | -
Testis_r1909 | Testis_na1 [extracellular space] + Testis_ile_L [extracellular space] + Testis_val_L [cytosol] → Testis_na1 [cytosol] + Testis_ile_L [cytosol] + Testis_val_L [extracellular space] | several | - | SLC7A6 | -
Testis_r1836 | Testis_na1 [extracellular space] + Testis_ile_L [cytosol] + Testis_pro_L [extracellular space] → Testis_na1 [cytosol] + Testis_ile_L [extracellular space] + Testis_pro_L [cytosol] | several | - | SLC7A6 | -
Testis_r1910 | Testis_na1 [extracellular space] + Testis_thr_L [cytosol] + Testis_ile_L [extracellular space] → Testis_na1 [cytosol] + Testis_thr_L [extracellular space] + Testis_ile_L [cytosol] | several | - | SLC7A6 | -
Testis_r1851 | Testis_na1 [extracellular space] + Testis_asn_L [extracellular space] + Testis_ile_L [cytosol] → Testis_na1 [cytosol] + Testis_asn_L [cytosol] + Testis_ile_L [extracellular space] | several | - | SLC7A6 | -
Testis_r1987 | Testis_na1 [extracellular space] + Testis_lys_L [cytosol] + Testis_ile_L [extracellular space] → Testis_na1 [cytosol] + Testis_lys_L [extracellular space] + Testis_ile_L [cytosol] | several | - | SLC7A6 | -
Testis_r1866 | Testis_na1 [extracellular space] + Testis_ile_L [cytosol] + Testis_val_L [extracellular space] → Testis_na1 [cytosol] + Testis_ile_L [extracellular space] + Testis_val_L [cytosol] | several | - | SLC7A6 | -
Testis_r1988 | Testis_na1 [extracellular space] + Testis_arg_L [cytosol] + Testis_ile_L [extracellular space] → Testis_na1 [cytosol] + Testis_arg_L [extracellular space] + Testis_ile_L [cytosol] | several | - | SLC7A6 | -
Testis_r1881 | Testis_na1 [extracellular space] + Testis_thr_L [extracellular space] + Testis_ile_L [cytosol] → Testis_na1 [cytosol] + Testis_thr_L [cytosol] + Testis_ile_L [extracellular space] | several | - | SLC7A6 | -
Testis_r1989 | Testis_na1 [extracellular space] + Testis_orn [cytosol] + Testis_ile_L [extracellular space] → Testis_na1 [cytosol] + Testis_ile_L [cytosol] + Testis_orn [extracellular space] | several | - | SLC7A6 | -
Testis_HMR_3951 | Testis_na1 [cytosol] + Testis_so3 [cytosol] ⇌ Testis_na1 [extracellular space] + Testis_so3 [extracellular space] | several | - | - | -
Testis_PHEt4 | Testis_na1 [extracellular space] + Testis_phe_L [extracellular space] → Testis_na1 [cytosol] + Testis_phe_L [cytosol] | several | - | (SLC38A2) or (SLC7A3) or (SLC6A14) or (SLC7A2) or (SLC38A1) or (SLC7A1) or (SLC38A4) or ((SLC6A19) and (CLTRN or ACE2)) | -
Testis_INSTt4 | Testis_na1 [extracellular space] + Testis_inost [extracellular space] ⇌ Testis_na1 [cytosol] + Testis_inost [cytosol] | several | - | SLC5A3 | -
Testis_ACRNte | Testis_na1 [cytosol] + Testis_acrn [cytosol] ⇌ Testis_na1 [extracellular space] + Testis_acrn [extracellular space] | several | - | SLC22A5 | -
Testis_ACRNtr | Testis_acrn [extracellular space] ⇌ Testis_acrn [cytosol] | several | - | - | -
Testis_r0995 | Testis_crn [cytosol] + Testis_acrn [endoplasmic reticulum] ⇌ Testis_acrn [cytosol] + Testis_crn [endoplasmic reticulum] | several | - | SLC25A20 | -
Testis_r2433 | Testis_acrn [cytosol] + Testis_crn [mitochondrion] ⇌ Testis_crn [cytosol] + Testis_acrn [mitochondrion] | several | - | SLC25A20 | -
Testis_CRNt | Testis_crn [extracellular space] ⇌ Testis_crn [cytosol] | several | - | SLC22A5 | -
Testis_r0997 | Testis_crn [cytosol] + Testis_c8crn [compartment x] → Testis_crn [compartment x] + Testis_c8crn [cytosol] | several | - | CROT | -
Testis_r1005 | Testis_crn [cytosol] + Testis_HC10859 [mitochondrion] ⇌ Testis_crn [mitochondrion] + Testis_HC10859 [cytosol] | several | - | - | -
Testis_r1401 | Testis_btcoa [mitochondrion] + Testis_crn [cytosol] ⇌ Testis_crn [mitochondrion] + Testis_btcoa [cytosol] | several | - | - | -
Testis_HMR_0157 | Testis_btcoa [cytosol] → Testis_btcoa [mitochondrion] | several | - | - | -
Testis_HMR_2673 | Testis_crn [mitochondrion] + Testis_lneldccrn [cytosol] ⇌ Testis_crn [cytosol] + Testis_lneldccrn [mitochondrion] | several | - | SLC22A9 or SLC22A1 or SLC25A20 or SLC25A29 or SLC22A4 | -
Testis_r1008 | Testis_crn [cytosol] + Testis_arachdcrn [compartment x] → Testis_arachdcrn [cytosol] + Testis_crn [compartment x] | several | - | - | -
Testis_C204CRNt | Testis_arachdcrn [cytosol] ⇌ Testis_arachdcrn [mitochondrion] | several | - | SLC25A20 | -
Testis_HMR_2757 | Testis_crn [cytosol] + Testis_arachdcrn [mitochondrion] ⇌ Testis_crn [mitochondrion] + Testis_arachdcrn [cytosol] | several | - | SLC22A9 or SLC22A1 or SLC25A20 or SLC25A29 or SLC22A4 | -
Testis_r1400 | Testis_ppcoa [cytosol] + Testis_crn [mitochondrion] ⇌ Testis_ppcoa [mitochondrion] + Testis_crn [cytosol] | several | - | - | -
Testis_HMR_2644 | Testis_crn [cytosol] + Testis_hpdcacrn [mitochondrion] ⇌ Testis_crn [mitochondrion] + Testis_hpdcacrn [cytosol] | several | - | SLC22A9 or SLC22A1 or SLC25A20 or SLC25A29 or SLC22A4 | -
Testis_LNELDCCRNt | Testis_lneldccrn [cytosol] ⇌ Testis_lneldccrn [mitochondrion] | several | - | SLC25A20 | -
Testis_SERt4 | Testis_na1 [extracellular space] + Testis_ser_L [extracellular space] → Testis_na1 [cytosol] + Testis_ser_L [cytosol] | several | - | SLC38A1 or SLC6A14 or SLC38A2 or SLC38A4 or (SLC6A19 and CLTRN) or (SLC6A19 and ACE2) | -
Testis_LNELDCCRNte | Testis_na1 [cytosol] + Testis_lneldccrn [cytosol] → Testis_na1 [extracellular space] + Testis_lneldccrn [extracellular space] | several | - | SLC22A5 | -
Testis_LNELDCCRNtr | Testis_lneldccrn [extracellular space] ⇌ Testis_lneldccrn [cytosol] | several | - | - | -
Testis_THMDt4 | Testis_na1 [extracellular space] + Testis_thymd [extracellular space] → Testis_na1 [cytosol] + Testis_thymd [cytosol] | several | - | SLC28A1 or SLC28A1 or SLC28A3 | -
Testis_4TMEABUTNt1 | Testis_na1 [cytosol] + Testis_4tmeabutn [cytosol] ⇌ Testis_na1 [extracellular space] + Testis_4tmeabutn [extracellular space] | several | - | - | -
Testis_THRt4 | Testis_na1 [extracellular space] + Testis_thr_L [extracellular space] → Testis_na1 [cytosol] + Testis_thr_L [cytosol] | several | - | SLC6A14 or SLC38A1 or SLC38A2 or (SLC6A19 and CLTRN) or (SLC6A19 and ACE2) | -
Testis_NACASPt | 3 Testis_na1 [cytosol] + Testis_Nacasp [cytosol] ⇌ 3 Testis_na1 [extracellular space] + Testis_Nacasp [extracellular space] | several | - | - | -
Testis_TRPt4 | Testis_na1 [extracellular space] + Testis_trp_L [extracellular space] → Testis_na1 [cytosol] + Testis_trp_L [cytosol] | several | - | SLC6A14 or (SLC6A19 and CLTRN) or (SLC6A19 and ACE2) | -
Testis_7KILTCHOLt | Testis_na1 [cytosol] + Testis_7klitchol [cytosol] ⇌ Testis_na1 [extracellular space] + Testis_7klitchol [extracellular space] | several | - | SLC10A1 | -
Testis_TYRt4 | Testis_na1 [extracellular space] + Testis_tyr_L [extracellular space] → Testis_na1 [cytosol] + Testis_tyr_L [cytosol] | several | - | SLC6A14 or (SLC6A19 and CLTRN) or (SLC6A19 and ACE2) | -
Testis_3ITYR_Lte | Testis_na1 [extracellular space] + Testis_3ityr_L [cytosol] ⇌ Testis_na1 [cytosol] + Testis_3ityr_L [extracellular space] | several | - | - | -
Testis_35DIODTYRte | Testis_na1 [extracellular space] + Testis_35diotyr [cytosol] ⇌ Testis_na1 [cytosol] + Testis_35diotyr [extracellular space] | several | - | - | -
Testis_r1723 | Testis_na1 [extracellular space] + Testis_ser_L [extracellular space] + Testis_tyr_L [cytosol] → Testis_na1 [cytosol] + Testis_ser_L [cytosol] + Testis_tyr_L [extracellular space] | several | - | SLC7A6 | -
Testis_r1435 | Testis_ser_L [cytosol] → Testis_ser_L [mitochondrion] | several | - | - | -
Testis_r1750 | Testis_na1 [extracellular space] + Testis_ser_L [cytosol] + Testis_trp_L [extracellular space] → Testis_na1 [cytosol] + Testis_ser_L [extracellular space] + Testis_trp_L [cytosol] | several | - | SLC7A6 | -
Testis_r1721 | Testis_na1 [extracellular space] + Testis_ser_L [extracellular space] + Testis_trp_L [cytosol] → Testis_na1 [cytosol] + Testis_ser_L [cytosol] + Testis_trp_L [extracellular space] | several | - | SLC7A6 | -
Testis_r1765 | Testis_na1 [extracellular space] + Testis_ser_L [cytosol] + Testis_phe_L [extracellular space] → Testis_na1 [cytosol] + Testis_ser_L [extracellular space] + Testis_phe_L [cytosol] | several | - | SLC7A6 | -
Testis_PHEtec | Testis_phe_L [extracellular space] ⇌ Testis_phe_L [cytosol] | several | - | SLC16A10 or SLC43A2 or SLC43A1 | -
Testis_r1722 | Testis_na1 [extracellular space] + Testis_ser_L [extracellular space] + Testis_phe_L [cytosol] → Testis_na1 [cytosol] + Testis_ser_L [cytosol] + Testis_phe_L [extracellular space] | several | - | SLC7A6 | -
Testis_r1767 | Testis_na1 [extracellular space] + Testis_trp_L [cytosol] + Testis_phe_L [extracellular space] → Testis_na1 [cytosol] + Testis_phe_L [cytosol] + Testis_trp_L [extracellular space] | several | - | SLC7A6 | -
Testis_r1752 | Testis_na1 [extracellular space] + Testis_phe_L [cytosol] + Testis_trp_L [extracellular space] → Testis_na1 [cytosol] + Testis_trp_L [cytosol] + Testis_phe_L [extracellular space] | several | - | SLC7A6 | -
Testis_r1768 | Testis_na1 [extracellular space] + Testis_tyr_L [cytosol] + Testis_phe_L [extracellular space] → Testis_na1 [cytosol] + Testis_phe_L [cytosol] + Testis_tyr_L [extracellular space] | several | - | SLC7A6 | -
Testis_r1783 | Testis_na1 [extracellular space] + Testis_phe_L [cytosol] + Testis_tyr_L [extracellular space] → Testis_na1 [cytosol] + Testis_tyr_L [cytosol] + Testis_phe_L [extracellular space] | several | - | SLC7A6 | -
Testis_r1771 | Testis_na1 [extracellular space] + Testis_phe_L [extracellular space] + Testis_pro_L [cytosol] → Testis_na1 [cytosol] + Testis_phe_L [cytosol] + Testis_pro_L [extracellular space] | several | - | SLC7A6 | -
Testis_r1828 | Testis_na1 [extracellular space] + Testis_phe_L [cytosol] + Testis_pro_L [extracellular space] → Testis_na1 [cytosol] + Testis_phe_L [extracellular space] + Testis_pro_L [cytosol] | several | - | SLC7A6 | -
Testis_r1773 | Testis_na1 [extracellular space] + Testis_phe_L [extracellular space] + Testis_val_L [cytosol] → Testis_na1 [cytosol] + Testis_phe_L [cytosol] + Testis_val_L [extracellular space] | several | - | SLC7A6 | -
Testis_r1858 | Testis_na1 [extracellular space] + Testis_phe_L [cytosol] + Testis_val_L [extracellular space] → Testis_na1 [cytosol] + Testis_phe_L [extracellular space] + Testis_val_L [cytosol] | several | - | SLC7A6 | -
Testis_r1774 | Testis_na1 [extracellular space] + Testis_thr_L [cytosol] + Testis_phe_L [extracellular space] → Testis_na1 [cytosol] + Testis_thr_L [extracellular space] + Testis_phe_L [cytosol] | several | - | SLC7A6 | -
Testis_r1873 | Testis_na1 [extracellular space] + Testis_thr_L [extracellular space] + Testis_phe_L [cytosol] → Testis_na1 [cytosol] + Testis_thr_L [cytosol] + Testis_phe_L [extracellular space] | several | - | SLC7A6 | -
Testis_r1942 | Testis_na1 [extracellular space] + Testis_lys_L [cytosol] + Testis_phe_L [extracellular space] → Testis_na1 [cytosol] + Testis_lys_L [extracellular space] + Testis_phe_L [cytosol] | several | - | SLC7A6 | -
Testis_r1944 | Testis_na1 [extracellular space] + Testis_orn [cytosol] + Testis_phe_L [extracellular space] → Testis_na1 [cytosol] + Testis_orn [extracellular space] + Testis_phe_L [cytosol] | several | - | SLC7A6 | -
Testis_ORNtiDF | Testis_orn [extracellular space] → Testis_orn [cytosol] | several | - | SLC7A2 or SLC7A1 or SLC7A3 | -
Testis_r1919 | Testis_na1 [extracellular space] + Testis_orn [cytosol] + Testis_ala_L [extracellular space] → Testis_na1 [cytosol] + Testis_ala_L [cytosol] + Testis_orn [extracellular space] | several | - | SLC7A6 | -
Testis_r1924 | Testis_na1 [extracellular space] + Testis_orn [cytosol] + Testis_gln_L [extracellular space] → Testis_na1 [cytosol] + Testis_gln_L [cytosol] + Testis_orn [extracellular space] | several | - | SLC7A6 | -
Testis_r1929 | Testis_na1 [extracellular space] + Testis_orn [cytosol] + Testis_ser_L [extracellular space] → Testis_na1 [cytosol] + Testis_ser_L [cytosol] + Testis_orn [extracellular space] | several | - | SLC7A6 | -
Testis_r1780 | Testis_na1 [extracellular space] + Testis_ser_L [cytosol] + Testis_tyr_L [extracellular space] → Testis_na1 [cytosol] + Testis_ser_L [extracellular space] + Testis_tyr_L [cytosol] | several | - | SLC7A6 | -
Testis_r1726 | Testis_na1 [extracellular space] + Testis_ser_L [extracellular space] + Testis_pro_L [cytosol] → Testis_na1 [cytosol] + Testis_ser_L [cytosol] + Testis_pro_L [extracellular space] | several | - | SLC7A6 | -
Testis_r1825 | Testis_na1 [extracellular space] + Testis_ser_L [cytosol] + Testis_pro_L [extracellular space] → Testis_na1 [cytosol] + Testis_ser_L [extracellular space] + Testis_pro_L [cytosol] | several | - | SLC7A6 | -
Testis_r1756 | Testis_na1 [extracellular space] + Testis_pro_L [cytosol] + Testis_trp_L [extracellular space] → Testis_na1 [cytosol] + Testis_trp_L [cytosol] + Testis_pro_L [extracellular space] | several | - | SLC7A6 | -

Subsystem: Transport